alpha-Linolenic acid metabolism in Raoultella ornithinolytica B6
Subsystem of Path2Models BMID000000142584, a genome-scale metabolic model of Raoultella ornithinolytica B6. It holds 2 reactions and 1 gene.
The model assigns no subsystems; reactions are grouped by the KEGG pathway of their KEGG reaction, so a group may be only a fragment of its pathway. Arrows are two-way because the pipeline did not curate directions.

reaction | equation | compartment | EC | gene rule | PMID
MNXR48832_i: R07859 | alpha-linolenate + 1-acylglycerophosphocholine ⇌ a 1,2-diacyl-sn-glycero-3-phosphocholine + H2O | intracellular | 3.1.1.4 | RORB6_17800 | -
MNXR60536_i: R07860 | 2-acylglycerophosphocholine + alpha-linolenate ⇌ a 1,2-diacyl-sn-glycero-3-phosphocholine + H2O | intracellular | 3.1.1.32 | RORB6_17800 | -